Cyanoamino acid metabolism in an organism or community that the file does not name
Subsystem of Model Exported from COBRA Toolbox (emilpaulitz/PCM), a genome-scale metabolic model of an organism or community that the file does not name. It holds 4 reactions.

1. L-asparagine amidohydrolase
   H2O, water + L-Asparagine -> Aspartate + Ammonia  (chloroplast)
   Note: Evidence and GPR from Uniprot or BRENDA

2. L-asparagine hydro-lyase (3-cyanoalanine-forming)
   H2O, water + 3-Cyano-L-alanine -> L-Asparagine  (chloroplast)
   Note: Evidence and GPR from Uniprot or BRENDA

3. L-cysteine hydrogen-sulfide-lyase (adding HCN)
   Cysteine + Hydrogen cyanide -> H+, proton + 3-Cyano-L-alanine + Hydrosulfide  (chloroplast)
   Note: Evidence and GPR from Uniprot or BRENDA

4. L-cysteine hydrogen-sulfide-lyase (adding HCN) (reversible)
   H+, proton + 3-Cyano-L-alanine + Hydrosulfide -> Cysteine + Hydrogen cyanide  (chloroplast)
   Note: Evidence and GPR from Uniprot or BRENDA